Peptide metabolism in Escherichia coli UMN026
Subsystem of AGORA2 Escherichia coli UMN026, a genome-scale metabolic model of Escherichia coli UMN026, version 2.01. It holds 18 reactions and 8 genes.

1. Hydrolysis of L-alanyl-L-aspartate (ALAASP1c), EC 3.4.11.23
   L-alanyl-L-aspartate + Water <=> L-alanine + L-aspartate  (cytosol)
   Genes: ECUMN_0164 or ECUMN_4792 or ECUMN_2715 or ECUMN_1126 or ECUMN_0303 or ECUMN_1016 or ECUMN_2843 or (ECUMN_4937 or ECUMN_1016)

2. Hydrolysis of L-alanyl-L-glutamine (ALAGLN1c), EC 3.4.11.23
   L-alanyl-L-glutamine + Water <=> L-alanine + L-glutamine  (cytosol)
   Genes: ECUMN_0164 or ECUMN_4792 or ECUMN_2715 or ECUMN_1126 or ECUMN_0303 or ECUMN_1016 or ECUMN_2843 or (ECUMN_1016 or ECUMN_4937)

3. Hydrolysis of L-alanyl-L-glutamate (ALAGLU1c), EC 3.4.11.23
   L-alanyl-L-glutamate + Water <=> L-alanine + L-glutamate  (cytosol)
   Genes: ECUMN_0164 or ECUMN_4792 or ECUMN_2715 or ECUMN_1126 or ECUMN_0303 or ECUMN_1016 or ECUMN_2843 or (ECUMN_1016 or ECUMN_4937)

4. Hydrolysis of L-alanylglycine (ALAGLY1c), EC 3.4.11.23
   L-alanylglycine + Water <=> L-alanine + Glycine  (cytosol)
   Genes: ECUMN_0164 or ECUMN_4792 or ECUMN_2715 or ECUMN_1126 or ECUMN_0303 or ECUMN_1016 or ECUMN_2843 or (ECUMN_1016 or ECUMN_4937)

5. Hydrolysis of L-alanyl-L-histidine (ALAHIS1c), EC 3.4.11.23
   L-alanyl-L-histidine + Water <=> L-alanine + L-histidine  (cytosol)
   Genes: ECUMN_0164 or ECUMN_4792 or ECUMN_2715 or ECUMN_1126 or ECUMN_0303 or ECUMN_1016 or ECUMN_2843 or (ECUMN_4937 or ECUMN_1016)

6. Hydrolysis of L-alanyl-L-leucine (ALALEU1c), EC 3.4.11.23
   L-alanyl-L-leucine + Water <=> L-alanine + L-leucine  (cytosol)
   Genes: ECUMN_0164 or ECUMN_4792 or ECUMN_2715 or ECUMN_1126 or ECUMN_0303 or ECUMN_1016 or ECUMN_2843 or (ECUMN_1016 or ECUMN_4937)

7. Hydrolysis of L-alanyl-L-threonine (ALATHR1c), EC 3.4.11.23
   L-alanyl-L-threonine + Water <=> L-alanine + L-threonine  (cytosol)
   Genes: ECUMN_0164 or ECUMN_4792 or ECUMN_2715 or ECUMN_1126 or ECUMN_0303 or ECUMN_1016 or ECUMN_2843 or (ECUMN_1016 or ECUMN_4937)

8. Hydrolysis of L-methionyl-L-alanine (METALA1c), EC 3.4.11.23
   Water + L-methionyl-L-alanine <=> L-alanine + L-methionine  (cytosol)
   Genes: ECUMN_0164 or ECUMN_4792 or ECUMN_2715 or ECUMN_1126 or ECUMN_0303 or ECUMN_1016 or ECUMN_2843 or (ECUMN_1016 or ECUMN_4937)

9. Hydrolysis of Glycyl-L-methionine (GLYMET1c), EC 3.4.11.23
   Glycyl-L-methionine + Water <=> Glycine + L-methionine  (cytosol)
   Genes: ECUMN_0164 or ECUMN_4792 or ECUMN_2715 or ECUMN_1126 or ECUMN_0303 or ECUMN_1016 or ECUMN_2843 or (ECUMN_4937 or ECUMN_1016)

10. Hydrolysis of Glycyl-L-asparagine (GLYASN1c), EC 3.4.11.23
   Glycyl-L-asparagine + Water <=> L-asparagine + Glycine  (cytosol)
   Genes: ECUMN_0164 or ECUMN_4792 or ECUMN_2715 or ECUMN_1126 or ECUMN_0303 or ECUMN_1016 or ECUMN_2843 or (ECUMN_1016 or ECUMN_4937)

11. Hydrolysis of Glycyl-L-aspartate (GLYASP1c), EC 3.4.11.23
   Glycyl-L-aspartate + Water <=> L-aspartate + Glycine  (cytosol)
   Genes: ECUMN_0164 or ECUMN_4792 or ECUMN_2715 or ECUMN_1126 or ECUMN_0303 or ECUMN_1016 or ECUMN_2843 or (ECUMN_1016 or ECUMN_4937)

12. Hydrolysis of Glycyl-L-glutamine (GLYGLN1c), EC 3.4.11.23
   Glycyl-L-glutamine + Water <=> L-glutamine + Glycine  (cytosol)
   Genes: ECUMN_0164 or ECUMN_4792 or ECUMN_2715 or ECUMN_1126 or ECUMN_0303 or ECUMN_1016 or ECUMN_2843 or (ECUMN_1016 or ECUMN_4937)

13. Hydrolysis of Glycyl-L-glutamate (GLYGLU1c), EC 3.4.11.23
   Glycyl-L-glutamate + Water <=> L-glutamate + Glycine  (cytosol)
   Genes: ECUMN_0164 or ECUMN_4792 or ECUMN_2715 or ECUMN_1126 or ECUMN_0303 or ECUMN_1016 or ECUMN_2843 or (ECUMN_4937 or ECUMN_1016)

14. Hydrolysis of Glycylleucine (GLYLEUHYDROc), EC 3.4.11.2
   Glycylleucine + Water <=> Glycine + L-leucine  (cytosol)
   Genes: ECUMN_0164 or ECUMN_4792 or ECUMN_2715 or ECUMN_1126 or ECUMN_0303 or ECUMN_1016 or ECUMN_2843 or (ECUMN_4937 or ECUMN_1016)

15. Hydrolysis of Glycylphenylalanine (GLYPHEHYc), EC 3.4.11.2
   Glycylphenylalanine + Water <=> Glycine + L-phenylalanine  (cytosol)
   Genes: ECUMN_0164 or ECUMN_4792 or ECUMN_2715 or ECUMN_1126 or ECUMN_0303 or ECUMN_1016 or ECUMN_2843 or (ECUMN_4937 or ECUMN_1016)

16. Hydrolysis of Prolylglycine (GLYPROPRO1c), EC 3.4.13.18
   Glycylproline + Water <=> Glycine + L-proline  (cytosol)
   Genes: ECUMN_0164 or ECUMN_4792 or ECUMN_2715 or ECUMN_1126 or ECUMN_0303 or ECUMN_1016 or ECUMN_2843 or (ECUMN_4937 or ECUMN_1016)

17. Hydrolysis of Glycyl-L-tyrosine (GLYTYR1c), EC 3.4.11.23
   Glycyl-L-tyrosine + Water <=> Glycine + L-tyrosine  (cytosol)
   Genes: ECUMN_0164 or ECUMN_4792 or ECUMN_2715 or ECUMN_1126 or ECUMN_0303 or ECUMN_1016 or ECUMN_2843 or (ECUMN_1016 or ECUMN_4937)

18. Gly-Cys aminopeptidase (AMPTASEGC)
   Gly-Cys + Water => L-cysteine + Glycine  (cytosol)
   Genes: ECUMN_0164 or ECUMN_4792 or ECUMN_2715 or ECUMN_1126 or ECUMN_0303 or ECUMN_1016 or ECUMN_2843 or (ECUMN_1016 or ECUMN_4937)